Glycine, serine and threonine metabolism in Lactobacillus acetotolerans
Subsystem of Lactobacillus acetotolerans strain BM-LA14527 (Tjmoutinho/Lactobacillus), a genome-scale metabolic model of Lactobacillus acetotolerans. It holds 7 reactions and 4 genes.
The model file names no subsystems; reactions are grouped by the subsystem or pathway that their identifiers have in BiGG, VMH, KEGG or MetaCyc, so a group may be only a fragment of its pathway.

1. ATP:(R)-glycerate 3-phosphotransferase (rxn01102_c), EC 2.7.1.31
   ATP + Glycerate ⇌ ADP + H+ + 3-Phosphoglycerate  (cytosol)
   Genes: 1600_._6_._peg_._694

2. D-Glycerate:NADP+ 2-oxidoreductase (rxn01013_c), EC 1.1.1.79, 1.1.1.81
   NADP + Glycerate ⇌ NADPH + H+ + Hydroxypyruvate  (cytosol)
   Genes: 1600_._6_._peg_._494 or 1600_._6_._peg_._494

3. D-Glycerate:NAD+ 2-oxidoreductase (rxn01011_c), EC 1.1.1.26, 1.1.1.29, 1.1.1.81
   NAD + Glycerate ⇌ NADH + H+ + Hydroxypyruvate  (cytosol)
   Genes: 1600_._6_._peg_._494 or 1600_._6_._peg_._494 or 1600_._6_._peg_._494

4. rxn12191 (rxn12191_c), EC 1.1.1.-, 1.1.1.1
   NADP + Choline ⇌ NADPH + H+ + Betaine aldehyde  (cytosol)
   Genes: 1600_._6_._peg_._721

5. choline dehydrogenase (rxn10770_c), EC 1.1.1.1
   NAD + Choline ⇌ NADH + H+ + Betaine aldehyde  (cytosol)
   Genes: 1600_._6_._peg_._721

6. S-Adenosyl-L-methionine:glycine N-methyltransferase (rxn00270_c), EC 2.1.1.156, 2.1.1.162, 2.1.1.20
   S-Adenosyl-homocysteine + H+ + Sarcosine → S-Adenosyl-L-methionine + Glycine  (cytosol)

7. 5,10-Methylenetetrahydrofolate:glycine hydroxymethyltransferase (rxn00692_c), EC 2.1.2.1
   H2O + Glycine + 5-10-Methylenetetrahydrofolate ⇌ L-Serine + Tetrahydrofolate  (cytosol)
   Genes: 1600_._6_._peg_._281

Genes: 1600_._6_._peg_._694, 1600_._6_._peg_._281, 1600_._6_._peg_._494, 1600_._6_._peg_._721